A KEGG organism pathway
Organism: Alpha proteobacterium HIMB59 (Prokaryotes > Bacteria > Alphaproteobacteria > unclassified Pelagibacteraceae)
Projected from a reference pathway through KEGG orthologs, so not all of it need apply to this organism.

Reactions:
* UDP-glucose <=> UDP-glucuronate. UDP-glucose + H2O + 2 NAD+ <=> UDP-glucuronate + 2 NADH + 2 H+ (R00286, EC 1.1.1.22). Catalysed by UDPglucose 6-dehydrogenase: HIMB59_00000910, HIMB59_00015010.
* D-Xylulose <=> D-Xylulose 5-phosphate. ATP + D-Xylulose <=> ADP + D-Xylulose 5-phosphate (R01639, EC 2.7.1.17). Catalysed by xylulokinase: HIMB59_00006500.
* 2,5-Dioxopentanoate => 2-Oxoglutarate. 2,5-Dioxopentanoate + NAD+ + H2O <=> 2-Oxoglutarate + NADH + H+ (R11768, EC 1.2.1.-). Catalysed by alpha-ketoglutaric semialdehyde dehydrogenase: HIMB59_00001340.
* D-Xylose <=> D-Xylulose (R01432, EC 5.3.1.5). Catalysed by xylose isomerase: HIMB59_00006860.
* D-Xylulose <=> D-Lyxose (R01898, EC 5.3.1.15). Catalysed by D-lyxose ketol-isomerase: HIMB59_00006470.
* D-Ribulose 5-phosphate <=> D-Xylulose 5-phosphate (R01529, EC 5.1.3.1). Catalysed by ribulose-phosphate 3-epimerase: HIMB59_00003430.
* D-Ribulose <=> D-Ribulose 5-phosphate. ATP + D-Ribulose <=> ADP + D-Ribulose 5-phosphate (R01526, EC 2.7.1.47). Catalysed by D-ribulokinase: HIMB59_00002560.
* D-Ribulose 1-phosphate <=> Glycerone phosphate + Glycolaldehyde (R12696, EC 4.1.2.17). Catalysed by L-fuculose-phosphate aldolase: HIMB59_00002580.

The pathway described above: Pentose and glucuronate interconversions - Alpha proteobacterium HIMB59
KEGG pathway apc00040
Class: Metabolism > Carbohydrate metabolism
